Pathway: Nitrogen cycle - Methylosinus trichosporium
KEGG pathway mtw01310
Organism: Methylosinus trichosporium (Prokaryotes > Bacteria > Alphaproteobacteria > Methylosinus)
Projected from a reference pathway through KEGG orthologs, so not all of it need apply to this organism.
Class: Pathway map

Assimilatory nitrate reduction, nitrate => ammonia (module M00531, complete in this genome)
(1) Nitrate => Nitrite. Nitrite + Acceptor + H2O <=> Nitrate + Reduced acceptor (R00798, EC 1.7.99.-). Catalysed by assimilatory nitrate reductase catalytic subunit: CQW49_19300.
(2) Nitrite => Ammonia. Ammonia + 3 NAD+ + 2 H2O <=> Nitrite + 3 NADH + 3 H+ (R00787, EC 1.7.1.4). Catalysed by nitrite reductase [NAD(P)H] small subunit: nirD (CQW49_19305); nitrite reductase [NAD(P)H] large subunit: CQW49_19310. Alternatively: Ammonia + 3 NADP+ + 2 H2O <=> Nitrite + 3 NADPH + 3 H+ (R00789, EC 1.7.1.4). Catalysed by nitrite reductase [NAD(P)H] small subunit: nirD; nitrite reductase [NAD(P)H] large subunit: CQW49_19310.

Further reactions
- Nitrogen => Ammonia. 16 ATP + Nitrogen + 8 Reduced ferredoxin + 8 H+ + 16 H2O <=> 16 Orthophosphate + 16 ADP + 8 Oxidized ferredoxin + 2 Ammonia + Hydrogen (R05185, EC 1.18.6.1). Catalysed by nitrogenase molybdenum-iron protein alpha chain: nifD (CQW49_08725); nitrogenase iron protein NifH: nifH (CQW49_08730); nitrogenase molybdenum-iron protein beta chain: nifK (CQW49_08720).
- Ammonia => Hydroxylamine. Ammonia + Oxygen + Ubiquinol <=> Hydroxylamine + H2O + Ubiquinone (R00148, EC 1.14.99.39). Catalysed by methane/ammonia monooxygenase subunit B: CQW49_01225, CQW49_10250; methane/ammonia monooxygenase subunit C: CQW49_01215, CQW49_10260, CQW49_19210.
- Nitric oxide => Nitrous oxide. 2 Nitric oxide + 2 Ferrocytochrome c + 2 H+ <=> Nitrous oxide + 2 Ferricytochrome c + H2O (R00294, EC 1.7.2.5). Catalysed by nitric oxide reductase subunit B: CQW49_22935.

Modules complete in this genome
- Assimilatory nitrate reduction, nitrate => ammonia (M00531)
- Nitrogen fixation, nitrogen => ammonia (M00175)
